Omega-6 fatty acid metabolism in Homo sapiens
Subsystem of blankName (QuantitativeBiology/ai-hackathon-humangem), a genome-scale metabolic model of Homo sapiens. It holds 59 reactions and 38 genes.

- H+ + linoleoyl-CoA + NADPH + O2 → gamma-linolenoyl-CoA + 2 H2O + NADP+ in the cytosol. linoleoyl-CoA,ferrocytochrome b5:oxygen oxidoreductase (6,7 cis-dehydrogenating) (EC 1.14.19.3), encoded by FADS2 or FADS1 or FADS3.
- gamma-linolenoyl-CoA + H+ + malonyl-CoA → 3-oxo-dihomo-gamma-linolenoyl-CoA + CO2 + CoA in the cytosol. MAR02371 (EC 2.3.1.199), encoded by ELOVL5 or ELOVL1 or ELOVL4 or ELOVL3 or ELOVL7 or ELOVL6 or ELOVL2. PMID 10970790, 10970790.
- 3-oxo-dihomo-gamma-linolenoyl-CoA + H+ + NADPH → 3(S)-hydroxy-dihomo-gamma-linolenoyl-CoA + NADP+ in the cytosol. MAR02374, no gene assigned.
- 3(S)-hydroxy-dihomo-gamma-linolenoyl-CoA → H2O + trans-2-cis,cis,cis-8,11,14-eicosatetraenoyl-CoA in the cytosol. MAR02376, no gene assigned.
- H+ + NADPH + trans-2-cis,cis,cis-8,11,14-eicosatetraenoyl-CoA → dihomo-gamma-linolenoyl-CoA + NADP+ in the cytosol. MAR02378 (EC 1.3.1.93), encoded by TECR or TECRL. PMID 10970790, 10970790.
- dihomo-gamma-linolenoyl-CoA + H+ + NADPH + O2 → arachidonyl-CoA + 2 H2O + NADP+ in the cytosol. MAR02380 (EC 1.14.19.-), encoded by FADS2 or FADS1 or FADS3.
- arachidonyl-CoA + H+ + malonyl-CoA → 3-oxo-docosa-7,10,13,16-all-cis-tetraenoyl-CoA + CO2 + CoA in the cytosol. MAR02383 (EC 2.3.1.199), encoded by ELOVL5 or ELOVL1 or ELOVL4 or ELOVL3 or ELOVL7 or ELOVL6 or ELOVL2. PMID 10970790, 10970790.
- 3-oxo-docosa-7,10,13,16-all-cis-tetraenoyl-CoA + H+ + NADPH → 3(S)-hydroxy-docosa-7,10,13,16-all-cis-tetraenoyl-CoA + NADP+ in the cytosol. MAR02387 (EC 1.1.1.330), encoded by HSD17B12. PMID 10970790, 10970790.
- 3(S)-hydroxy-docosa-7,10,13,16-all-cis-tetraenoyl-CoA → (2E,7Z,10Z,13Z,16Z)-docosapentaenoyl-CoA + H2O in the cytosol. MAR02389 (EC 4.2.1.134), encoded by HACD3 or HIGD2A or HACD1 or HACD4 or HACD2. PMID 10970790, 10970790.
- (2E,7Z,10Z,13Z,16Z)-docosapentaenoyl-CoA + H+ + NADPH → (7Z,10Z,13Z,16Z)-docosatetraenoyl-CoA + NADP+ in the cytosol. MAR02391, no gene assigned.
- (7Z,10Z,13Z,16Z)-docosatetraenoyl-CoA + H+ + NADPH + O2 → (4Z,7Z,10Z,13Z,16Z)-docosapentaenoyl-CoA + 2 H2O + NADP+ in the cytosol. MAR02393, no gene assigned.
- (7Z,10Z,13Z,16Z)-docosatetraenoyl-CoA + H+ + malonyl-CoA → 3-oxo-tetracosa-9,12,15,18-all-cis-tetraenoyl-CoA + CO2 + CoA in the cytosol. MAR02395 (EC 2.3.1.199), encoded by ELOVL5 or ELOVL1 or ELOVL4 or ELOVL3 or ELOVL7 or ELOVL6 or ELOVL2.
- 3-oxo-tetracosa-9,12,15,18-all-cis-tetraenoyl-CoA + H+ + NADPH → 3(S)-hydroxy-tetracosa-12,15,18,21-all-cis-tetraenoyl-CoA + NADP+ in the cytosol. MAR02397 (EC 1.1.1.330), encoded by HSD17B12. PMID 10970790, 10970790.
- 3(S)-hydroxy-tetracosa-12,15,18,21-all-cis-tetraenoyl-CoA → 2-trans-9,12,15,18-all-cis-tetracosapentaenoyl-CoA + H2O in the cytosol. MAR02399 (EC 4.2.1.134), encoded by HACD3 or HIGD2A or HACD1 or HACD4 or HACD2. PMID 10970790, 10970790.
- 2-trans-9,12,15,18-all-cis-tetracosapentaenoyl-CoA + H+ + NADPH → (9Z,12Z,15Z,18Z)-tetracosatetraenoyl-CoA + NADP+ in the cytosol. MAR02401 (EC 1.3.1.93), encoded by TECR or TECRL. PMID 10970790, 10970790, 10970790.
- (9Z,12Z,15Z,18Z)-tetracosatetraenoyl-CoA + H+ + NADPH + O2 → (6Z,9Z,12Z,15Z,18Z)-tetracosapentaenoyl-CoA + 2 H2O + NADP+ in the cytosol. MAR02403, no gene assigned.
- dihomo-gamma-linolenoyl-CoA + H+ + malonyl-CoA → 3-oxo-docosa-cis,cis,cis-10,13,16-trienoyl-CoA + CO2 + CoA in the cytosol. MAR02415 (EC 2.3.1.199), encoded by ELOVL5 or ELOVL1 or ELOVL4 or ELOVL3 or ELOVL7 or ELOVL6 or ELOVL2. PMID 10970790, 10970790.
- 3-oxo-docosa-cis,cis,cis-10,13,16-trienoyl-CoA + H+ + NADPH → 3(S)-hydroxy-10,13,16-all-cis-docosatrienoyl-CoA + NADP+ in the cytosol. MAR02417 (EC 1.1.1.330), encoded by HSD17B12. PMID 10970790, 10970790.
- 3(S)-hydroxy-10,13,16-all-cis-docosatrienoyl-CoA → H2O + trans,cis,cis,cis-2,10,13,16-docosatetraenoyl-CoA in the cytosol. MAR02419 (EC 4.2.1.134), encoded by HACD3 or HIGD2A or HACD1 or HACD4 or HACD2. PMID 10970790, 10970790.
- H+ + NADPH + trans,cis,cis,cis-2,10,13,16-docosatetraenoyl-CoA → 10,13,16-docosatrienoyl-CoA + NADP+ in the cytosol. MAR02421 (EC 1.3.1.93), encoded by TECR or TECRL. PMID 10970790, 10970790.
- (6Z,9Z,12Z,15Z,18Z)-tetracosapentaenoyl-CoA + FAD → FADH2 + trans-2-all-cis-6,9,12,15,18-tetracosahexaenoyl-CoA in the peroxisome. MAR02408 (EC 1.3.3.6), encoded by ACOX3 or ACOX1. PMID 11734209, 11734209.
- H2O + trans-2-all-cis-6,9,12,15,18-tetracosahexaenoyl-CoA → 3(S)-hydroxy-tetracosa-6,9,12,15,18-all-cis-pentaenoyl-CoA in the peroxisome. MAR02409 (EC 4.2.1.17), encoded by HADHA and EHHADH and ECI1 and ECI2. PMID 11734209, 11734209.
- 3(S)-hydroxy-tetracosa-6,9,12,15,18-all-cis-pentaenoyl-CoA + NAD+ → 3-oxo-all-cis-6,9,12,15,18-tetracosapentaenoyl-CoA + H+ + NADH in the peroxisome. MAR02410 (EC 1.1.1.35, 1.1.1.211), encoded by ACAA1 and EHHADH and HSD17B4. PMID 11734209, 11734209.
- 3-oxo-all-cis-6,9,12,15,18-tetracosapentaenoyl-CoA + CoA → (4Z,7Z,10Z,13Z,16Z)-docosapentaenoyl-CoA + acetyl-CoA in the peroxisome. (4Z,7Z,10Z,13Z,16Z)-docosapentaenoyl-CoA:acetyl-CoA C-acyltransferase (EC 2.3.1.16), encoded by ACAA1 and MYO5B. PMID 11734209, 11734209.
- (4Z,7Z,10Z)-hexadecatrienoyl-CoA + acetyl-CoA ⇌ 3-oxo-(6Z,9Z,12Z)-octadecatrienoyl-CoA + CoA in the peroxisome. MAR03469 (EC 2.3.1.16), encoded by ACAA1 and MYO5B. PMID 10407780, 7775433.
- 3(S)-hydroxy-(6Z,9Z,12Z)-octadecatrienoyl-CoA + NAD+ ⇌ 3-oxo-(6Z,9Z,12Z)-octadecatrienoyl-CoA + H+ + NADH in the peroxisome. MAR03468 (EC 1.1.1.35, 1.1.1.211), encoded by ACAA1 and EHHADH and HSD17B4. PMID 10407780, 7775433.
- H+ + linoleoyl-CoA + malonyl-CoA → 3-oxoeicosa-cis,cis-11,14-dienoyl-CoA + CO2 + CoA in the cytosol. MAR02423 (EC 2.3.1.199), encoded by ELOVL5 or ELOVL1 or ELOVL4 or ELOVL3 or ELOVL7 or ELOVL6 or ELOVL2. PMID 10970790, 10970790.
- 3-oxoeicosa-cis,cis-11,14-dienoyl-CoA + H+ + NADPH → (3S)-hydroxy-eicosa-cis,cis-11,14-dienoyl-CoA + NADP+ in the cytosol. MAR02426 (EC 1.1.1.330), encoded by HSD17B12. PMID 10970790, 10970790.
- (3S)-hydroxy-eicosa-cis,cis-11,14-dienoyl-CoA → H2O + trans,cis,cis-2,11,14-eicosatrienoyl-CoA in the cytosol. MAR02428 (EC 4.2.1.134), encoded by HACD3 or HIGD2A or HACD1 or HACD4 or HACD2. PMID 10970790, 10970790.
- H+ + NADPH + trans,cis,cis-2,11,14-eicosatrienoyl-CoA → (11Z,14Z)-eicosadienoyl-CoA + NADP+ in the cytosol. MAR02430 (EC 1.3.1.93), encoded by TECR or TECRL. PMID 10970790, 10970790.
- (11Z,14Z)-eicosadienoyl-CoA + H+ + malonyl-CoA → 3-oxodocasa-cis,cis-13,16-dienoyl-CoA + CO2 + CoA in the cytosol. MAR02433 (EC 2.3.1.199), encoded by ELOVL5 or ELOVL1 or ELOVL4 or ELOVL3 or ELOVL7 or ELOVL6 or ELOVL2. PMID 10970790, 10970790.
- 3-oxodocasa-cis,cis-13,16-dienoyl-CoA + H+ + NADPH → (3S)-hydroxy-docasa-cis,cis-13,16-dienoyl-CoA + NADP+ in the cytosol. MAR02434 (EC 1.1.1.330), encoded by HSD17B12. PMID 10970790, 10970790.
- (3S)-hydroxy-docasa-cis,cis-13,16-dienoyl-CoA → H2O + trans,cis,cis-2,13,16-docasatrienoyl-CoA in the cytosol. MAR02435 (EC 4.2.1.134), encoded by HACD3 or HIGD2A or HACD1 or HACD4 or HACD2. PMID 10970790, 10970790.
- H+ + NADPH + trans,cis,cis-2,13,16-docasatrienoyl-CoA → (13Z,16Z)-docosadienoyl-CoA + NADP+ in the cytosol. MAR02436 (EC 1.3.1.93), encoded by TECR or TECRL. PMID 10970790, 10970790.
- arachidonyl-CoA + FAD → 2-trans-cis,cis,cis,cis-4,8,11,14-eicosapentaenoyl-CoA + FADH2 in the mitochondria. MAR03444 (EC 1.3.8.7, 1.3.8.8, 1.3.8.9, 1.3.99.-), encoded by ACADVL or ACADL or ACADM or ACAD9. PMID 10407780, 7775433.
- 2-trans-cis,cis,cis,cis-4,8,11,14-eicosapentaenoyl-CoA → trans-3-cis-5,8,11,14-eicosapentaenoyl-CoA in the mitochondria. MAR03445 (EC 5.3.3.8), encoded by ECI1 or ECI2. PMID 7775433, 10407780, 7775433, 10407780.
- 2-trans-cis,cis,cis,cis-4,8,11,14-eicosapentaenoyl-CoA + H+ + NADPH → NADP+ + trans-3-cis-8,11,14-eicosatetraenoyl-CoA in the mitochondria. MAR03446 (EC 1.3.1.34), encoded by DECR1. PMID 10407780, 7775433.
- trans-3-cis-8,11,14-eicosatetraenoyl-CoA → trans-2-cis,cis,cis-8,11,14-eicosatetraenoyl-CoA in the mitochondria. MAR03447 (EC 5.3.3.8, 5.3.3.-), encoded by ECH1 or ECI1 or ECI2. PMID 10407780, 7775433.
- H2O + trans-2-cis,cis,cis-8,11,14-eicosatetraenoyl-CoA → 3(S)-hydroxy-dihomo-gamma-linolenoyl-CoA in the mitochondria. MAR03449 (EC 4.2.1.17), encoded by HADHA. PMID 7775433, 10407780, 10970790, 10970790.
- 3(S)-hydroxy-dihomo-gamma-linolenoyl-CoA + NAD+ → 3-oxo-dihomo-gamma-linolenoyl-CoA + H+ + NADH in the mitochondria. MAR03450 (EC 1.1.1.35, 1.1.1.211), encoded by HSD17B10 and HADHA and HADH. PMID 7775433, 10407780, 10970790, 10970790.
- dihomo-gamma-linolenoyl-CoA + FAD → FADH2 + trans-2-cis,cis,cis-8,11,14-eicosatetraenoyl-CoA in the mitochondria. MAR03448 (EC 1.3.8.7, 1.3.8.8, 1.3.8.9, 1.3.99.-), encoded by ACADVL or ACADL or ACADM or ACAD9.
- FAD + gamma-linolenoyl-CoA → (2E,6Z,9Z,12Z)-octadecatetraenoyl-CoA + FADH2 in the mitochondria. MAR03452 (EC 1.3.8.7, 1.3.8.8, 1.3.8.9, 1.3.99.-), encoded by ACADVL or ACADL or ACADM or ACAD9. PMID 10407780, 7775433.
- (2E,6Z,9Z,12Z)-octadecatetraenoyl-CoA + H2O → 3(S)-hydroxy-(6Z,9Z,12Z)-octadecatrienoyl-CoA in the mitochondria. MAR03453 (EC 4.2.1.17), encoded by HADHA. PMID 10407780, 7775433.
- 3(S)-hydroxy-(6Z,9Z,12Z)-octadecatrienoyl-CoA + NAD+ ⇌ 3-oxo-(6Z,9Z,12Z)-octadecatrienoyl-CoA + H+ + NADH in the mitochondria. MAR03454 (EC 1.1.1.35, 1.1.1.211), encoded by HSD17B10 and HADHA and HADH. PMID 10407780, 7775433.
- (4Z,7Z,10Z)-hexadecatrienoyl-CoA + acetyl-CoA ⇌ 3-oxo-(6Z,9Z,12Z)-octadecatrienoyl-CoA + CoA in the mitochondria. MAR03455 (EC 2.3.1.16, 1.1.1.211), encoded by HADHA and HADHB and ACAA2. PMID 10407780, 7775433.
- (4Z,7Z,10Z)-hexadecatrienoyl-CoA + O2 → (2E,4Z,7Z,10Z)-hexadecatetraenoyl-CoA + H2O2 in the mitochondria. MAR03456 (EC 1.3.8.7, 1.3.8.8, 1.3.8.9, 1.3.99.-), encoded by ACADVL or ACADL or ACADM or ACAD9. PMID 10407780, 7775433.
- (2E,4Z,7Z,10Z)-hexadecatetraenoyl-CoA + H+ + NADPH ⇌ (3Z,7Z,10Z)-hexadecatrienoyl-CoA + NADP+ in the mitochondria. MAR03457 (EC 1.3.1.34), encoded by DECR1. PMID 10407780, 7775433.
- (3Z,7Z,10Z)-hexadecatrienoyl-CoA → trans,cis,cis-2,7,10-hexadecatrienoyl-CoA in the mitochondria. MAR03458 (EC 5.3.3.8), encoded by ECI1 or ECI2. PMID 10407780, 7775433.
- arachidonyl-CoA + FAD → 2-trans-cis,cis,cis,cis-4,8,11,14-eicosapentaenoyl-CoA + FADH2 in the peroxisome. MAR03459 (EC 1.3.3.6), encoded by ACOX3 or ACOX1. PMID 10407780, 7775433.
- 2-trans-cis,cis,cis,cis-4,8,11,14-eicosapentaenoyl-CoA → trans-3-cis-5,8,11,14-eicosapentaenoyl-CoA in the peroxisome. MAR03460 (EC 5.3.3.8), encoded by HADHA and EHHADH and ECI1 and ECI2. PMID 7775433, 10407780, 7775433, 10407780.
- 2-trans-cis,cis,cis,cis-4,8,11,14-eicosapentaenoyl-CoA + H+ + NADPH → NADP+ + trans-3-cis-8,11,14-eicosatetraenoyl-CoA in the peroxisome. MAR03461 (EC 1.3.1.34), encoded by DECR2. PMID 10407780, 7775433.
- trans-3-cis-8,11,14-eicosatetraenoyl-CoA → trans-2-cis,cis,cis-8,11,14-eicosatetraenoyl-CoA in the peroxisome. MAR03462 (EC 5.3.3.8), encoded by HADHA and EHHADH and ECI1 and ECI2. PMID 10407780, 7775433.
- H2O + trans-2-cis,cis,cis-8,11,14-eicosatetraenoyl-CoA → 3(S)-hydroxy-dihomo-gamma-linolenoyl-CoA in the peroxisome. MAR03463 (EC 4.2.1.17), encoded by HADHA and EHHADH and ECI1 and ECI2. PMID 7775433, 10407780, 10970790, 10970790.
- 3(S)-hydroxy-dihomo-gamma-linolenoyl-CoA + NAD+ → 3-oxo-dihomo-gamma-linolenoyl-CoA + H+ + NADH in the peroxisome. MAR03464 (EC 1.1.1.35, 1.1.1.211), encoded by ACAA1 and EHHADH and HSD17B4. PMID 7775433, 10407780, 10970790, 10970790.
- FAD + gamma-linolenoyl-CoA → (2E,6Z,9Z,12Z)-octadecatetraenoyl-CoA + FADH2 in the peroxisome. MAR03466 (EC 1.3.3.6), encoded by ACOX3 or ACOX1. PMID 10407780, 7775433.
- (2E,6Z,9Z,12Z)-octadecatetraenoyl-CoA + H2O → 3(S)-hydroxy-(6Z,9Z,12Z)-octadecatrienoyl-CoA in the peroxisome. MAR03467 (EC 4.2.1.17), encoded by HADHA and EHHADH and ECI1 and ECI2. PMID 10407780, 7775433.
- (4Z,7Z,10Z)-hexadecatrienoyl-CoA + FAD → (2E,4Z,7Z,10Z)-hexadecatetraenoyl-CoA + FADH2 in the peroxisome. MAR03470 (EC 1.3.3.6), encoded by ACOX3 or ACOX1. PMID 10407780, 7775433.
- (2E,4Z,7Z,10Z)-hexadecatetraenoyl-CoA + H+ + NADPH ⇌ (3Z,7Z,10Z)-hexadecatrienoyl-CoA + NADP+ in the peroxisome. MAR03471 (EC 1.3.1.34), encoded by DECR2. PMID 10407780, 7775433.
- (3Z,7Z,10Z)-hexadecatrienoyl-CoA → trans,cis,cis-2,7,10-hexadecatrienoyl-CoA in the peroxisome. MAR03472 (EC 5.3.3.8), encoded by HADHA and EHHADH and ECI1 and ECI2. PMID 10407780, 7775433.

Genes: FADS2, FADS1, FADS3, ELOVL5, ELOVL1, ELOVL4, ELOVL3, ELOVL7, ELOVL6, ELOVL2, TECR, TECRL, HSD17B12, HACD3, HIGD2A, HACD1, HACD4, HACD2, ACOX3, ACOX1, HADHA, EHHADH, ECI1, ECI2, ACAA1, HSD17B4, MYO5B, ACADVL, ACADL, ACADM, ACAD9, DECR1, ECH1, HSD17B10, HADH, HADHB, ACAA2, DECR2